MetaCyc:ketogenesis in an organism or community that the file does not name
Subsystem of Model Exported from COBRA Toolbox (emilpaulitz/PCM), a genome-scale metabolic model of an organism or community that the file does not name. It holds 3 reactions and 8 genes.

1. acetyl-CoA:acetyl-CoA C-acetyltransferase (R00238), EC 2.3.1.16, 2.3.1.9
   2 [FA0705] CoA 2:0 [Acetyl coenzyme A] + 4 H+, proton <-> Coenzyme A + Acetoacetyl-CoA  (chloroplast)
   Genes: lcl_OU466858.1_prot_CAH2044819.1_1039
   Note: Evidence and GPR from Uniprot or BRENDA

2. acetyl-CoA:acetoacetyl-CoA C-acetyltransferase (thioester-hydrolysing, carboxymethyl-forming) (R01978), EC 2.3.3.10
   H2O, water + [FA0705] CoA 2:0 [Acetyl coenzyme A] + Acetoacetyl-CoA -> Coenzyme A + (S)-3-Hydroxy-3-methylglutaryl-CoA  (chloroplast)
   Genes: Potri.003G120300 or Potri.001G111700 or Potri.003G120400
   Note: Evidence and GPR from Uniprot or BRENDA

3. (S)-3-hydroxy-3-methylglutaryl-CoA acetoacetate-lyase (acetyl-CoA-forming) (R01360), EC 4.1.3.4
   (S)-3-Hydroxy-3-methylglutaryl-CoA -> [FA0705] CoA 2:0 [Acetyl coenzyme A] + 4 H+, proton + Acetoacetate  (chloroplast)
   Genes: Potri.001G274100 or Potri.009G068600 or Potri.006G036800 or Potri.016G035100
   Note: Evidence and GPR from Uniprot or BRENDA